One subsystem of Phenylobacterium-zucineum (paromita98/RECONSTRUCTION-OF-GENOME-SCALE-METABOLIC-MODEL), a genome-scale metabolic model of Phenylobacterium zucineum: 10 reactions and 7 genes.

1. glutamate racemase, EC 5.1.1.3
   L-Glutamate <-> D-Glutamate  (cytosol)

2. UDP-N-acetylmuramoyl-L-alanine:D-glutamate ligase(ADP-forming), EC 6.3.2.9
   ATP + D-Glutamate + UDP-N-acetylmuramoyl-L-alanine -> H+ + ADP + Phosphate + UDP-N-acetylmuramoyl-L-alanyl-D-glutamate  (cytosol)
   Genes: NC_011144_1_2638553_2637171

3. UDP-N-acetylmuramoyl-L-alanyl-D-glutamate:(L)-meso-2,6-diaminoheptanedioate gamma-ligase (ADP-forming), EC 6.3.2.13
   ATP + meso-2,6-Diaminopimelate + UDP-N-acetylmuramoyl-L-alanyl-D-glutamate -> H+ + ADP + Phosphate + UDP-N-acetylmuramoyl-L-alanyl-D-gamma-glutamyl-meso-2-6-diaminopimelate  (cytosol)
   Genes: NC_011144_1_2642495_2641098

4. UDP-N-acetylmuramoyl-L-alanyl-D-glutamyl-meso-2,6-diaminoheptanedioate:D-alanyl-D-alanine ligase(ADP-forming), EC 6.3.2.10
   ATP + Ala-Ala + UDP-N-acetylmuramoyl-L-alanyl-D-gamma-glutamyl-meso-2-6-diaminopimelate -> H+ + ADP + Phosphate + UDP-N-acetylmuramoyl-L-alanyl-D-glutamyl-6-carboxy-L-lysyl-D-alanyl- D-alanine  (cytosol)
   Genes: NC_011144_1_2641066_2639741

5. Phosphoenolpyruvate:UDP-N-acetyl-D-glucosamine 1-carboxyvinyl-transferase, EC 2.5.1.7
   Phosphoenolpyruvate + UDP-N-acetylglucosamine -> Phosphate + UDP-N-acetylglucosamine enolpyruvate  (cytosol)
   Genes: NC_011144_1_2486844_2485549

6. UDP-N-acetylmuramate:NADP+ oxidoreductase, EC 1.3.1.98, 1.1.1.158
   H+ + NADH + UDP-N-acetylglucosamine enolpyruvate -> NAD + UDP-MurNAc  (cytosol)
   Genes: NC_011144_1_2633332_2632448

7. UDP-N-acetylmuramate:L-alanine ligase (ADP-forming), EC 6.3.2.8
   ATP + L-Alanine + UDP-MurNAc -> H+ + ADP + Phosphate + UDP-N-acetylmuramoyl-L-alanine  (cytosol)
   Genes: NC_011144_1_2634707_2633391

8. UDP-N-acetylmuramate:NADP+ oxidoreductase, EC 1.3.1.98, 1.1.1.158
   H+ + NADPH + UDP-N-acetylglucosamine enolpyruvate -> NADP + UDP-MurNAc  (cytosol)
   Genes: NC_011144_1_2633332_2632448

9. D-AlanineD-Alanine ligase (ADP-forming), EC 6.3.2.4
   ATP + 2 D-Alanine -> H+ + ADP + Phosphate + Ala-Ala  (cytosol)
   Genes: NC_011144_1_2629006_2628119

10. UDP-N-acetylmuramoyl-L-alanyl-D-glutamyl-L-lysine:alanyl-D-alanine ligase (ADP-forming), EC 6.3.2.10
   ATP + Ala-Ala + UDP-N-acetylmuramoyl-L-alanyl-D-glutamyl-L-lysine -> H+ + ADP + Phosphate + UDP-N-acetylmuramoyl-L-alanyl-D-glutamyl-L-lysyl-D-alanyl-D-alanine  (cytosol)
   Genes: NC_011144_1_2641066_2639741

Subsystem: UDP-N-acetylmuramoyl-pentapeptide biosynthesis I (meso-diaminopimelate containing)